Pathway: Metabolic pathways - Candida tropicalis (part 6 of 8)
KEGG pathway ctp01100
Organism: Candida tropicalis (Eukaryotes > Fungi > Ascomycetes > Pichiomycetes)
The steps and any description are KEGG's general ones. This genome's genes are matched to them by orthology.

## Further reactions
(S)-Methylmalonate semialdehyde <=> Methylmalonate. (S)-Methylmalonate semialdehyde + NAD+ + H2O <=> Methylmalonate + NADH + H+ (R03869, EC 1.2.1.3). Catalysed by aldehyde dehydrogenase (NAD+): CTRG_00532, CTRG_01331, CTRG_01335, CTRG_01342, CTRG_04471, CTRG_05010.
(S)-Methylmalonate semialdehyde <=> L-3-Aminoisobutanoate. L-3-Aminoisobutanoate + 2-Oxoglutarate <=> (S)-Methylmalonate semialdehyde + L-Glutamate (R04188, EC 2.6.1.22). Catalysed by 4-aminobutyrate aminotransferase / (S)-3-amino-2-methylpropionate transaminase: CTRG_01206, CTRG_01571.
(9Z,12Z,15Z)-Octadecatrienoic acid <=> Phosphatidylcholine. Phosphatidylcholine + H2O <=> 1-Acyl-sn-glycero-3-phosphocholine + (9Z,12Z,15Z)-Octadecatrienoic acid (R07859, EC 3.1.1.4). Catalysed by TAG lipase / steryl ester hydrolase / phospholipase A2 / LPA acyltransferase: CTRG_06185.
Phosphatidylcholine <=> Phosphatidate. Phosphatidylcholine + H2O <=> Phosphatidate + Choline (R01310, EC 3.1.4.4). Catalysed by phospholipase D1/2: CTRG_03487.
Phenylpyruvate <=> 2-Hydroxyphenylacetate. Phenylpyruvate + Oxygen <=> 2-Hydroxyphenylacetate + CO2 (R01372, EC 1.13.11.27). Catalysed by 4-hydroxyphenylpyruvate dioxygenase: CTRG_01779.
Phenylpyruvate <=> Phenylacetaldehyde. Phenylpyruvate <=> Phenylacetaldehyde + CO2 (R01377, EC 4.1.1.-). Catalysed by phenylpyruvate decarboxylase: CTRG_00680.
D-Phenylalanine <=> N-Acetyl-D-phenylalanine. Acetyl-CoA + D-Phenylalanine <=> CoA + N-Acetyl-D-phenylalanine (R03903, EC 2.3.1.36). Catalysed by D-amino-acid N-acetyltransferase: CTRG_03027.
2-Phenylacetamide <=> Phenylacetic acid. 2-Phenylacetamide + H2O <=> Phenylacetic acid + Ammonia (R02540, EC 3.5.1.4). Catalysed by amidase: CTRG_00037, CTRG_03939, CTRG_04984, CTRG_04986.
3-Fumarylpyruvate <=> Fumarate + Pyruvate. 3-Fumarylpyruvate + H2O <=> Fumarate + Pyruvate (R01085, EC 3.7.1.5). Catalysed by acylpyruvate hydrolase: CTRG_03708.
Phenylacetic acid <=> 2-Hydroxyphenylacetate. Phenylacetic acid + [Reduced NADPH---hemoprotein reductase] + Oxygen <=> 2-Hydroxyphenylacetate + [Oxidized NADPH---hemoprotein reductase] + H2O (R05487, EC 1.14.14.54). Catalysed by phenylacetate 2-hydroxylase: CTRG_03930.
L-Phenylalanine <=> Phenylpyruvate. L-Phenylalanine + Pyruvate <=> Phenylpyruvate + L-Alanine (R00692, EC 2.6.1.58). Catalysed by aromatic amino acid aminotransferase II: CTRG_03861.
L-Tyrosine <=> 3-(4-Hydroxyphenyl)pyruvate. L-Tyrosine + Pyruvate <=> 3-(4-Hydroxyphenyl)pyruvate + L-Alanine (R09254, EC 2.6.1.58). Catalysed by aromatic amino acid aminotransferase II: CTRG_03861.
Mandelonitrile <=> Prunasin. Prunasin + H2O <=> Mandelonitrile + D-Glucose (R02558, EC 3.2.1.21). Catalysed by beta-glucosidase: CTRG_02132, CTRG_05925.
Prunasin <=> Amygdalin. Prunasin + D-Glucose <=> Amygdalin + H2O (R02985, EC 3.2.1.21). Catalysed by beta-glucosidase: CTRG_02132, CTRG_05925.
Quercetin <=> Isoquercitrin. Isoquercitrin + H2O <=> Quercetin + beta-D-Glucose (R13065, EC 3.2.1.21). Catalysed by beta-glucosidase: CTRG_02132, CTRG_05925.
D-Ribulose 5-phosphate <=> D-Ribulose. ATP + D-Ribulose <=> ADP + D-Ribulose 5-phosphate (R01526, EC 2.7.1.47). Catalysed by D-ribulokinase: CTRG_00254.
GMP <=> GDP. GDP + H2O <=> GMP + Orthophosphate (R00328, EC 3.6.1.5). Catalysed by Golgi apyrase: CTRG_04045.
GDP <=> GTP. GTP + H2O <=> GDP + Orthophosphate (R00335, EC 3.6.1.5). Catalysed by Golgi apyrase: CTRG_04045.
Guanosine 3'-diphosphate 5'-triphosphate <=> Guanosine 3',5'-bis(diphosphate). Guanosine 3'-diphosphate 5'-triphosphate + H2O <=> Guanosine 3',5'-bis(diphosphate) + Orthophosphate (R03409, EC 3.6.1.11). Catalysed by exopolyphosphatase: CTRG_01499.
GDP <=> GTP. GTP + Pyruvate <=> GDP + Phosphoenolpyruvate (R00430, EC 2.7.1.40). Catalysed by pyruvate kinase: CTRG_01460.
GTP <=> 3',5'-Cyclic GMP. GTP <=> 3',5'-Cyclic GMP + Diphosphate (R00434, EC 4.6.1.1). Catalysed by adenylate cyclase: CTRG_05226.
3',5'-Cyclic GMP <=> GMP. 3',5'-Cyclic GMP + H2O <=> GMP (R01234, EC 3.1.4.17). Catalysed by 3',5'-cyclic-nucleotide phosphodiesterase: CTRG_04317, CTRG_05520.
Guanine <=> GMP. GMP + Diphosphate <=> Guanine + 5-Phospho-alpha-D-ribose 1-diphosphate (R01229, EC 2.4.2.8). Catalysed by hypoxanthine phosphoribosyltransferase: CTRG_01347.
Xanthine <=> Xanthosine 5'-phosphate. Xanthosine 5'-phosphate + Diphosphate <=> Xanthine + 5-Phospho-alpha-D-ribose 1-diphosphate (R02142, EC 2.4.2.8). Catalysed by hypoxanthine phosphoribosyltransferase: CTRG_01347.
Xanthosine 5'-phosphate <=> Xanthosine. Xanthosine 5'-phosphate + H2O <=> Xanthosine + Orthophosphate (R02719, EC 3.1.3.5). Catalysed by 5'/3'-nucleotidase: CTRG_04132, CTRG_04138.
Xanthosine <=> Xanthine. Xanthosine + Orthophosphate <=> Xanthine + alpha-D-Ribose 1-phosphate (R02297, EC 2.4.2.1). Catalysed by purine-nucleoside phosphorylase: CTRG_02598.
dGTP <=> dGMP. dGTP + H2O <=> dGMP + Diphosphate (R01855, EC 3.6.1.-). Catalysed by XTP/dITP diphosphohydrolase: CTRG_03188.
Deoxyguanosine <=> dGMP. dGMP + H2O <=> Deoxyguanosine + Orthophosphate (R01968, EC 3.1.3.5, 3.1.3.89). Catalysed by 5'/3'-nucleotidase: CTRG_04132, CTRG_04138; 5'-deoxynucleotidase: CTRG_00797.
Deoxyguanosine <=> Guanine. Deoxyguanosine + Orthophosphate <=> Guanine + 2-Deoxy-D-ribose 1-phosphate (R01969, EC 2.4.2.1). Catalysed by purine-nucleoside phosphorylase: CTRG_02598.
Dihydrofolate <=> Folate. Dihydrofolate + NAD+ <=> Folate + NADH + H+ (R02235, EC 1.5.1.3). Catalysed by dihydrofolate reductase: CTRG_05212.
Folate <=> Tetrahydrofolate. Tetrahydrofolate + 2 NAD+ <=> Folate + 2 NADH + 2 H+ (R00937, EC 1.5.1.3). Catalysed by dihydrofolate reductase: CTRG_05212.
5,10-Methylenetetrahydrofolate <=> 5-Methyltetrahydrofolate. 5-Methyltetrahydrofolate + NADP+ <=> 5,10-Methylenetetrahydrofolate + NADPH + H+ (R01224, EC 1.5.1.53). Catalysed by methylenetetrahydrofolate reductase (NADPH): CTRG_02026, CTRG_02573.
Folinic acid <=> 5,10-Methenyltetrahydrofolate. ATP + Folinic acid + H+ <=> ADP + Orthophosphate + 5,10-Methenyltetrahydrofolate (R02301, EC 6.3.3.2). Catalysed by 5-formyltetrahydrofolate cyclo-ligase: CTRG_04609.
Tetrahydrofolate <=> 10-Formyltetrahydrofolate. L-Methionyl-tRNA + 10-Formyltetrahydrofolate <=> Tetrahydrofolate + N-Formylmethionyl-tRNA (R03940, EC 2.1.2.9). Catalysed by methionyl-tRNA formyltransferase: CTRG_03908.
Tetrahydrofolate <=> 5,10-Methenyltetrahydrofolate. 5'-Phosphoribosylglycinamide + 5,10-Methenyltetrahydrofolate + H2O <=> 5'-Phosphoribosyl-N-formylglycinamide + Tetrahydrofolate (R04326, EC 2.1.2.2). Catalysed by phosphoribosylglycinamide formyltransferase: CTRG_01316.
Folate <=> Tetrahydrofolate. Tetrahydrofolate + 2 NADP+ <=> Folate + 2 NADPH + 2 H+ (R00940, EC 1.5.1.3). Catalysed by dihydrofolate reductase: CTRG_05212.
Dihydrofolate <=> Folate. Dihydrofolate + NADP+ <=> Folate + NADPH + H+ (R02236, EC 1.5.1.3). Catalysed by dihydrofolate reductase: CTRG_05212.
Thiosulfate <=> Sulfite. Thiosulfate + Cyanide ion <=> Sulfite + Thiocyanate (R01931, EC 2.8.1.1). Catalysed by thiosulfate/3-mercaptopyruvate sulfurtransferase: CTRG_02096.
Sulfate <=> Adenylyl sulfate. ADP + Sulfate <=> Orthophosphate + Adenylyl sulfate (R00530, EC 2.7.7.5). Catalysed by sulfate adenylyltransferase (ADP) / ATP adenylyltransferase: CTRG_02120.
Adenylyl sulfate <=> P1,P4-Bis(5'-adenosyl)tetraphosphate. Adenylyl sulfate + ATP <=> Sulfate + P1,P4-Bis(5'-adenosyl)tetraphosphate (R01618, EC 2.7.7.53). Catalysed by sulfate adenylyltransferase (ADP) / ATP adenylyltransferase: CTRG_02120.
ADP <=> AMP. ADP + H2O <=> AMP + Orthophosphate (R00122, EC 3.6.1.5). Catalysed by Golgi apyrase: CTRG_04045.
AMP <=> Adenosine. ATP + Adenosine <=> ADP + AMP (R00185, EC 2.7.1.20). Catalysed by adenosine kinase: CTRG_05407.
Adenosine <=> Adenine. Adenosine + Orthophosphate <=> Adenine + alpha-D-Ribose 1-phosphate (R01561, EC 2.4.2.1). Catalysed by purine-nucleoside phosphorylase: CTRG_02598.
AMP <=> Adenine. AMP + Diphosphate <=> Adenine + 5-Phospho-alpha-D-ribose 1-diphosphate (R00190, EC 2.4.2.7). Catalysed by adenine phosphoribosyltransferase: CTRG_01236.
P1,P4-Bis(5'-adenosyl)tetraphosphate <=> ADP. ADP + ATP <=> Orthophosphate + P1,P4-Bis(5'-adenosyl)tetraphosphate (R00126, EC 2.7.7.53). Catalysed by sulfate adenylyltransferase (ADP) / ATP adenylyltransferase: CTRG_02120.
ATP <=> 3',5'-Cyclic AMP. ATP <=> 3',5'-Cyclic AMP + Diphosphate (R00089, EC 4.6.1.1). Catalysed by adenylate cyclase: CTRG_05226.
3',5'-Cyclic AMP <=> AMP. 3',5'-Cyclic AMP + H2O <=> AMP (R00191, EC 3.1.4.17). Catalysed by 3',5'-cyclic-nucleotide phosphodiesterase: CTRG_04317, CTRG_05520.
dATP <=> dADP. dATP + Pyruvate <=> dADP + Phosphoenolpyruvate (R01138, EC 2.7.1.40). Catalysed by pyruvate kinase: CTRG_01460.
dADP <=> dAMP. ATP + dAMP <=> ADP + dADP (R01547, EC 2.7.4.3). Catalysed by adenylate kinase: CTRG_02888; adenylate kinase: CTRG_04301.
dAMP <=> Deoxyadenosine. dAMP + H2O <=> Deoxyadenosine + Orthophosphate (R02088, EC 3.1.3.5, 3.1.3.89). Catalysed by 5'/3'-nucleotidase: CTRG_04132, CTRG_04138; 5'-deoxynucleotidase: CTRG_00797.
Deoxyadenosine <=> Adenine. Deoxyadenosine + Orthophosphate <=> Adenine + 2-Deoxy-D-ribose 1-phosphate (R02557, EC 2.4.2.1). Catalysed by purine-nucleoside phosphorylase: CTRG_02598.
L-Methionine <=> L-Methionine S-oxide. L-Methionine + Thioredoxin disulfide + H2O <=> L-Methionine S-oxide + Thioredoxin (R02025, EC 1.8.4.14). Catalysed by L-methionine (R)-S-oxide reductase: CTRG_05761.
1-(5'-Phosphoribosyl)-5-amino-4-imidazolecarboxamide <=> 5-Amino-4-imidazolecarboxyamide. 1-(5'-Phosphoribosyl)-5-amino-4-imidazolecarboxamide + Diphosphate <=> 5-Amino-4-imidazolecarboxyamide + 5-Phospho-alpha-D-ribose 1-diphosphate (R04378, EC 2.4.2.7). Catalysed by adenine phosphoribosyltransferase: CTRG_01236.
Hypoxanthine <=> Adenine. Adenine + H2O <=> Hypoxanthine + Ammonia (R01244, EC 3.5.4.2). Catalysed by adenine deaminase: CTRG_01761.
Hypoxanthine <=> Deoxyinosine. Deoxyinosine + Orthophosphate <=> Hypoxanthine + 2-Deoxy-D-ribose 1-phosphate (R02748, EC 2.4.2.1). Catalysed by purine-nucleoside phosphorylase: CTRG_02598.
IMP <=> Hypoxanthine. IMP + Diphosphate <=> Hypoxanthine + 5-Phospho-alpha-D-ribose 1-diphosphate (R01132, EC 2.4.2.8). Catalysed by hypoxanthine phosphoribosyltransferase: CTRG_01347.
Dimethylallyl diphosphate <=> tRNA containing 6-isopentenyladenosine. Dimethylallyl diphosphate + tRNA adenine <=> Diphosphate + tRNA containing 6-isopentenyladenosine (R01122, EC 2.5.1.75). Catalysed by tRNA dimethylallyltransferase: CTRG_03421.
D-Fructose <=> D-Fructose 6-phosphate. ATP + D-Fructose <=> ADP + D-Fructose 6-phosphate (R00760, EC 2.7.1.1). Catalysed by hexokinase: CTRG_00414, CTRG_03132, CTRG_03726.
D-Fructose 1-phosphate <=> Glycerone phosphate. D-Fructose 1-phosphate <=> Glycerone phosphate + D-Glyceraldehyde (R02568, EC 4.1.2.13). Catalysed by fructose-bisphosphate aldolase, class II: CTRG_00211.
alpha-D-Glucose <=> beta-D-Glucose (R01602, EC 5.1.3.3). Catalysed by aldose 1-epimerase: CTRG_04618.
beta-D-Glucose <=> beta-D-Glucose 6-phosphate. ATP + beta-D-Glucose <=> ADP + beta-D-Glucose 6-phosphate (R01600, EC 2.7.1.1). Catalysed by hexokinase: CTRG_00414, CTRG_03132, CTRG_03726.
alpha-D-Glucose <=> Dextrin. Dextrin + H2O <=> D-Glucose + Dextrin (R01791, EC 3.2.1.10, 3.2.1.3). Catalysed by glucoamylase: CTRG_02178; oligo-1,6-glucosidase: CTRG_05791, CTRG_06079, CTRG_06099, CTRG_06101.
CTP <=> CMP. CTP + H2O <=> CMP + Diphosphate (R00515, EC 3.6.1.-). Catalysed by nucleoside triphosphate pyrophosphatase: CTRG_05774.
CMP <=> Cytidine. CMP + H2O <=> Cytidine + Orthophosphate (R00511, EC 3.1.3.5). Catalysed by 5'/3'-nucleotidase: CTRG_04132, CTRG_04138.
Uridine <=> Uracil. Uridine + H2O <=> Uracil + D-Ribose (R01080, EC 3.2.2.3). Catalysed by uridine nucleosidase: CTRG_01682.
Uracil <=> Cytosine. Cytosine + H2O <=> Uracil + Ammonia (R00974, EC 3.5.4.1). Catalysed by cytosine/creatinine deaminase: CTRG_02927.
CMP <=> Cytidine. ATP + Cytidine <=> ADP + CMP (R00513, EC 2.7.1.48). Catalysed by uridine kinase: CTRG_02324, CTRG_04811.
CMP <=> Cytidine. UTP + Cytidine <=> UDP + CMP (R00516). Catalysed by uridine kinase: CTRG_02324, CTRG_04811.
CMP <=> Cytidine. GTP + Cytidine <=> GDP + CMP (R00517, EC 2.7.1.48). Catalysed by uridine kinase: CTRG_02324, CTRG_04811.
CMP <=> Cytidine. dATP + Cytidine <=> dADP + CMP (R01548). Catalysed by uridine kinase: CTRG_02324, CTRG_04811.
CMP <=> Cytidine. dGTP + Cytidine <=> dGDP + CMP (R02091). Catalysed by uridine kinase: CTRG_02324, CTRG_04811.
CMP <=> Cytidine. dCTP + Cytidine <=> dCDP + CMP (R02371). Catalysed by uridine kinase: CTRG_02324, CTRG_04811.
CMP <=> Cytidine. dUTP + Cytidine <=> dUDP + CMP (R02372). Catalysed by uridine kinase: CTRG_02324, CTRG_04811.
CTP <=> CDP. CTP + H2O <=> CDP + Orthophosphate (R00569, EC 3.6.1.5). Catalysed by Golgi apyrase: CTRG_04045.
CDP <=> CMP. ATP + CMP <=> ADP + CDP (R00512, EC 2.7.4.14). Catalysed by UMP-CMP kinase: CTRG_04715.
CDP <=> CMP. CDP + H2O <=> CMP + Orthophosphate (R00514, EC 3.6.1.5). Catalysed by Golgi apyrase: CTRG_04045.
UTP <=> UDP. UTP + H2O <=> UDP + Orthophosphate (R00159, EC 3.6.1.5). Catalysed by Golgi apyrase: CTRG_04045.
dUDP <=> dUMP. ATP + dUMP <=> ADP + dUDP (R02098, EC 2.7.4.9). Catalysed by dTMP kinase: CTRG_03468.
dUMP <=> dCMP. dCMP + H2O <=> dUMP + Ammonia (R01663, EC 3.5.4.12). Catalysed by dCMP deaminase: CTRG_03707.
D-Proline <=> 1-Pyrroline-2-carboxylate. D-Proline + Oxygen <=> 1-Pyrroline-2-carboxylate + Hydrogen peroxide (R02894, EC 1.4.3.3). Catalysed by D-amino-acid oxidase: CTRG_04578, CTRG_05258.
Cadaverine <=> 5-Aminopentanal. Cadaverine + H2O + Oxygen <=> 5-Aminopentanal + Ammonia + Hydrogen peroxide (R06740, EC 1.4.3.21). Catalysed by primary-amine oxidase: CTRG_01313, CTRG_01793.
D-Serine <=> Pyruvate. D-Serine <=> Pyruvate + Ammonia (R00221, EC 4.3.1.18). Catalysed by D-serine ammonia-lyase: CTRG_05097.
L-Serine <=> Dehydroalanine. L-Serine <=> Dehydroalanine + H2O (R00590, EC 4.3.1.17). Catalysed by L-serine/L-threonine ammonia-lyase: CTRG_01216, CTRG_02233.
L-Serine <=> L-Cysteine. L-Serine + Hydrogen sulfide <=> L-Cysteine + H2O (R00891, EC 4.2.1.22). Catalysed by cystathionine beta-synthase: CTRG_04593.
L-Serine <=> 5,10-Methylenetetrahydromethanopterin. L-Serine + 5,6,7,8-Tetrahydromethanopterin <=> 5,10-Methylenetetrahydromethanopterin + Glycine + H2O (R09099, EC 2.1.2.1). Catalysed by glycine hydroxymethyltransferase: CTRG_05141, CTRG_05419.
UDP-N-acetyl-alpha-D-glucosamine <=> Chitin. UDP-N-acetyl-alpha-D-glucosamine + Chitin <=> UDP + Chitin (R02335, EC 2.4.1.16). Catalysed by chitin synthase: CTRG_03585, CTRG_05100, CTRG_05721, CTRG_05949.
Chitin <=> N-Acetyl-D-glucosamine. Chitin + H2O <=> N-Acetyl-D-glucosamine + Chitin (R01206, EC 3.2.1.14). Catalysed by chitinase: CTRG_01065, CTRG_01427, CTRG_05456, CTRG_05827.
Chitin <=> Chitosan. Chitin + n H2O <=> Chitosan + n Acetate (R02333, EC 3.5.1.41). Catalysed by chitin deacetylase: CTRG_01049.
Chitin <=> Chitobiose. Chitin + H2O <=> Chitobiose + Chitin (R02334, EC 3.2.1.14). Catalysed by chitinase: CTRG_01065, CTRG_01427, CTRG_05456, CTRG_05827.
Chitobiose <=> N-Acetyl-D-glucosamine. Chitobiose + H2O <=> 2 N-Acetyl-D-glucosamine (R00022, EC 3.2.1.52). Catalysed by beta-N-acetylhexosaminidase: CTRG_01063; hexosaminidase: CTRG_05531.
Uroporphyrinogen I <=> Coproporphyrinogen I. Uroporphyrinogen I <=> Coproporphyrinogen I + 4 CO2 (R04972, EC 4.1.1.37). Catalysed by uroporphyrinogen decarboxylase: CTRG_02022.
Heme <=> Cytochrome c. Cytochrome c <=> Apocytochrome c + Heme (R02480, EC 4.4.1.17). Catalysed by cytochrome c heme-lyase: CTRG_00019, CTRG_05366.
Heme <=> Heme O. Heme + H2O + trans,trans-Farnesyl diphosphate <=> Heme O + Diphosphate (R07411, EC 2.5.1.141). Catalysed by heme o synthase: CTRG_05324.
Heme O <=> Heme A. Heme O + H2O + 2 Acceptor <=> Heme A + 2 Reduced acceptor (R07412, EC 1.17.99.9). Catalysed by heme a synthase: CTRG_02934.
Hydroxyproline <=> L-1-Pyrroline-3-hydroxy-5-carboxylate. Hydroxyproline + NAD+ <=> L-1-Pyrroline-3-hydroxy-5-carboxylate + NADH + H+ (R03291, EC 1.5.1.2). Catalysed by pyrroline-5-carboxylate reductase: CTRG_00127.
Hydroxyproline <=> L-1-Pyrroline-3-hydroxy-5-carboxylate. Hydroxyproline + NADP+ <=> L-1-Pyrroline-3-hydroxy-5-carboxylate + NADPH + H+ (R03293, EC 1.5.1.2). Catalysed by pyrroline-5-carboxylate reductase: CTRG_00127.
alpha-D-Ribose 1-phosphate <=> D-Ribose 5-phosphate (R01057, EC 5.4.2.2). Catalysed by phosphoglucomutase: CTRG_00819, CTRG_05613.
UMP <=> UTP. UTP + H2O <=> UMP + Diphosphate (R00662, EC 3.6.1.-). Catalysed by nucleoside triphosphate pyrophosphatase: CTRG_05774.
UMP <=> Uridine. UMP + H2O <=> Uridine + Orthophosphate (R00963, EC 3.1.3.5). Catalysed by 5'/3'-nucleotidase: CTRG_04132, CTRG_04138.
UMP <=> Uracil. UMP + Diphosphate <=> Uracil + 5-Phospho-alpha-D-ribose 1-diphosphate (R00966, EC 2.4.2.9). Catalysed by uracil phosphoribosyltransferase: CTRG_02689.
UMP <=> Uridine. UTP + Uridine <=> UDP + UMP (R00967). Catalysed by uridine kinase: CTRG_02324, CTRG_04811.
UMP <=> Uridine. GTP + Uridine <=> GDP + UMP (R00968, EC 2.7.1.48). Catalysed by uridine kinase: CTRG_02324, CTRG_04811.
UMP <=> Uridine. ITP + Uridine <=> IDP + UMP (R00970). Catalysed by uridine kinase: CTRG_02324, CTRG_04811.
UMP <=> Uridine. dGTP + Uridine <=> dGDP + UMP (R01880). Catalysed by uridine kinase: CTRG_02324, CTRG_04811.
UMP <=> Uridine. dTTP + Uridine <=> dTDP + UMP (R02097). Catalysed by uridine kinase: CTRG_02324, CTRG_04811.
UMP <=> Uridine. dCTP + Uridine <=> dCDP + UMP (R02327). Catalysed by uridine kinase: CTRG_02324, CTRG_04811.
UMP <=> Uridine. dUTP + Uridine <=> dUDP + UMP (R02332). Catalysed by uridine kinase: CTRG_02324, CTRG_04811.
Riboflavin <=> FMN. FMN + H2O <=> Riboflavin + Orthophosphate (R00548, EC 3.1.3.2). Catalysed by acid phosphatase: CTRG_00890, CTRG_00898, CTRG_00902; low molecular weight phosphotyrosine protein phosphatase: CTRG_03175.
Thiamin diphosphate <=> Thiamin triphosphate. Thiamin diphosphate + ADP <=> Thiamin triphosphate + AMP (R11319, EC 2.7.4.3). Catalysed by adenylate kinase: CTRG_02888.
1-Phosphatidyl-D-myo-inositol <=> Inositol 1-phosphate. 1-Phosphatidyl-D-myo-inositol + H2O <=> Inositol 1-phosphate + 1,2-Diacyl-sn-glycerol (R03332, EC 3.1.4.11, 4.6.1.13). Catalysed by 1-phosphatidylinositol phosphodiesterase: CTRG_01321, CTRG_01371; phosphatidylinositol phospholipase C, delta: CTRG_05145.
myo-Inositol + CDP-diacylglycerol <=> 1-Phosphatidyl-D-myo-inositol. CDP-diacylglycerol + myo-Inositol <=> CMP + 1-Phosphatidyl-D-myo-inositol (R01802, EC 2.7.8.11). Catalysed by CDP-diacylglycerol--inositol 3-phosphatidyltransferase: CTRG_04055.
1-Phosphatidyl-D-myo-inositol <=> 1-Phosphatidyl-1D-myo-inositol 3-phosphate. ATP + 1-Phosphatidyl-D-myo-inositol <=> ADP + 1-Phosphatidyl-1D-myo-inositol 3-phosphate (R03362, EC 2.7.1.137). Catalysed by phosphatidylinositol 3-kinase: CTRG_04216.
1-Phosphatidyl-D-myo-inositol <=> 1-Phosphatidyl-1D-myo-inositol 3-phosphate. 1-Phosphatidyl-1D-myo-inositol 3-phosphate + H2O <=> 1-Phosphatidyl-D-myo-inositol + Orthophosphate (R03363, EC 3.1.3.67). Catalysed by phosphatidylinositol-3,4,5-trisphosphate 3-phosphatase and dual-specificity protein phosphatase PTEN: CTRG_04999.
1-Phosphatidyl-D-myo-inositol <=> 1-Phosphatidyl-1D-myo-inositol 4-phosphate. 1-Phosphatidyl-1D-myo-inositol 4-phosphate + H2O <=> 1-Phosphatidyl-D-myo-inositol + Orthophosphate (R11680, EC 3.1.3.-). Catalysed by phosphatidylinositol 4-phosphatase: CTRG_03359.
1-Phosphatidyl-1D-myo-inositol 4-phosphate <=> 1-Phosphatidyl-D-myo-inositol 4,5-bisphosphate. 1-Phosphatidyl-D-myo-inositol 4,5-bisphosphate + H2O <=> 1-Phosphatidyl-1D-myo-inositol 4-phosphate + Orthophosphate (R04404, EC 3.1.3.36). Catalysed by synaptojanin: CTRG_02009, CTRG_05775.
(GlcN)1 (Ino(acyl)-P)1 (Man)3 (EtN)1 (P)1 <=> (GlcN)1 (Ino(acyl)-P)1 (Man)4 (EtN)1 (P)1. Dolichyl phosphate D-mannose + G00149 <=> Dolichyl phosphate + G00140 (R07129, EC 2.4.1.-). Catalysed by GPI mannosyltransferase 4: CTRG_01318.
(GlcN)1 (Ino(acyl)-P)1 (Man)4 (EtN)1 (P)1 <=> (GlcN)1 (Ino(acyl)-P)1 (Man)4 (EtN)2 (P)2. Phosphatidylethanolamine + G00140 <=> 1,2-Diacyl-sn-glycerol + G00141 (R05923, EC 2.7.-.-). Catalysed by GPI ethanolamine phosphate transferase 2/3 subunit F: CTRG_00151; GPI ethanolamine phosphate transferase 3 subunit O: CTRG_01441.
(GlcN)1 (Ino(acyl)-P)1 (Man)4 (EtN)2 (P)2 <=> (GlcN)1 (Ino(acyl)-P)1 (Man)4 (EtN)3 (P)3. Phosphatidylethanolamine + G00141 <=> 1,2-Diacyl-sn-glycerol + G00151 (R05924, EC 2.7.-.-). Catalysed by GPI ethanolamine phosphate transferase 2/3 subunit F: CTRG_00151; ethanolamine phosphate transferase 2 subunit G: CTRG_04502.
Menaquinone <=> Menaquinol. Menaquinone + H+ + NADH <=> Menaquinol + NAD+ (R02964, EC 1.6.5.2). Catalysed by NAD(P)H dehydrogenase (quinone): CTRG_00571, CTRG_00572, CTRG_00584, CTRG_00589, CTRG_01861, CTRG_01887.
2-Polyprenyl-6-methoxyphenol <=> 2-Polyprenyl-6-methoxy-1,4-benzoquinone. 2-Polyprenyl-6-methoxyphenol + Oxygen <=> 2-Polyprenyl-6-methoxy-1,4-benzoquinone + H2O (R08773, EC 1.14.13.-). Catalysed by 4-hydroxy-3-polyprenylbenzoate 5-hydroxylase / 2-methoxy-6-polyprenylphenol 4-hydroxylase: CTRG_04559.
2-Polyprenyl-6-methoxy-1,4-benzoquinone <=> 2-Polyprenyl-3-methyl-6-methoxy-1,4-benzoquinone. 2-Polyprenyl-6-methoxy-1,4-benzoquinone + S-Adenosyl-L-methionine <=> 2-Polyprenyl-3-methyl-6-methoxy-1,4-benzoquinone + S-Adenosyl-L-homocysteine (R08774). Catalysed by 2-methoxy-6-polyprenyl-1,4-benzoquinol methylase: CTRG_01459.
2-Polyprenyl-3-methyl-6-methoxy-1,4-benzoquinone <=> 2-Polyprenyl-3-methyl-5-hydroxy-6-methoxy-1,4-benzoquinone. 2-Polyprenyl-3-methyl-6-methoxy-1,4-benzoquinone + Reduced acceptor + Oxygen <=> 2-Polyprenyl-3-methyl-5-hydroxy-6-methoxy-1,4-benzoquinone + Acceptor + H2O (R08775, EC 1.14.13.-). Catalysed by 3-demethoxyubiquinol 3-hydroxylase: CTRG_05382.
L-Homocysteine <=> L-Methionine. S-Methyl-L-methionine + L-Homocysteine <=> 2 L-Methionine (R11063, EC 2.1.1.10). Catalysed by homocysteine S-methyltransferase: CTRG_03154.
Sucrose <=> D-Glucose + D-Fructose. Sucrose + H2O <=> D-Fructose + D-Glucose (R00801, EC 3.2.1.10, 3.2.1.20). Catalysed by oligo-1,6-glucosidase: CTRG_05791, CTRG_06079, CTRG_06099, CTRG_06101; alpha-glucosidase: CTRG_03297, CTRG_06083.
alpha,alpha-Trehalose <=> D-Glucose. alpha,alpha-Trehalose + H2O <=> 2 D-Glucose (R00010, EC 3.2.1.28). Catalysed by alpha,alpha-trehalase: CTRG_01020.
UDP-glucose <=> alpha,alpha'-Trehalose 6-phosphate. UDP-glucose + alpha-D-Glucose 6-phosphate <=> UDP + alpha,alpha'-Trehalose 6-phosphate (R02737, EC 2.4.1.15). Catalysed by trehalose 6-phosphate synthase: CTRG_00649; trehalose 6-phosphate synthase/phosphatase: CTRG_04790.
alpha,alpha'-Trehalose 6-phosphate <=> alpha,alpha-Trehalose. alpha,alpha'-Trehalose 6-phosphate + H2O <=> alpha,alpha-Trehalose + Orthophosphate (R02778, EC 3.1.3.12). Catalysed by trehalose 6-phosphate synthase/phosphatase: CTRG_04790.
Cellobiose <=> D-Glucose. Cellobiose + H2O <=> 2 D-Glucose (R00306, EC 3.2.1.21). Catalysed by beta-glucosidase: CTRG_02132, CTRG_05925.
Cellodextrin <=> Cellobiose. Cellodextrin + (n-2) H2O <=> (n-2) D-Glucose + Cellobiose (R02887, EC 3.2.1.21). Catalysed by beta-glucosidase: CTRG_02132, CTRG_05925.
UDP-glucose <=> 1,3-beta-D-Glucan. UDP-glucose + 1,3-beta-D-Glucan <=> UDP + 1,3-beta-D-Glucan (R03118, EC 2.4.1.34). Catalysed by 1,3-beta-glucan synthase: CTRG_00996, CTRG_04660, CTRG_04661, CTRG_04806.
1,3-beta-D-Glucan <=> D-Glucose. 1,3-beta-D-Glucan + H2O <=> D-Glucose + 1,3-beta-D-Glucan (R00308, EC 3.2.1.58). Catalysed by glucan 1,3-beta-glucosidase: CTRG_00169, CTRG_01901, CTRG_04334, CTRG_04664.
beta-D-Glucoside <=> D-Glucose. beta-D-Glucoside + H2O <=> D-Glucose + ROH (R03527, EC 3.2.1.21). Catalysed by beta-glucosidase: CTRG_02132, CTRG_05925.
D-Glucuronolactone <=> D-Glucarate. D-Glucuronolactone + NAD+ + 2 H2O <=> D-Glucarate + NADH + H+ (R02957, EC 1.2.1.3). Catalysed by aldehyde dehydrogenase (NAD+): CTRG_00532, CTRG_01331, CTRG_01335, CTRG_01342, CTRG_04471, CTRG_05010.
O-Succinyl-L-homoserine <=> 2-Oxobutanoate. O-Succinyl-L-homoserine + H2O <=> 2-Oxobutanoate + Succinate + Ammonia (R00999, EC 2.5.1.48). Catalysed by cystathionine gamma-synthase: CTRG_04348.
O-Succinyl-L-homoserine <=> L-Homocysteine. O-Succinyl-L-homoserine + Hydrogen sulfide <=> L-Homocysteine + Succinate (R01288, EC 2.5.1.48). Catalysed by cystathionine gamma-synthase: CTRG_04348.
Indole-3-acetaldehyde <=> Indole-3-acetate. Indole-3-acetaldehyde + NAD+ + H2O <=> Indole-3-acetate + NADH + H+ (R02678, EC 1.2.1.3). Catalysed by aldehyde dehydrogenase (NAD+): CTRG_00532, CTRG_01331, CTRG_01335, CTRG_01342, CTRG_04471, CTRG_05010.
(Indol-3-yl)acetamide <=> Indole-3-acetate. (Indol-3-yl)acetamide + H2O <=> Indole-3-acetate + Ammonia (R03096, EC 3.5.1.4). Catalysed by amidase: CTRG_00037, CTRG_03939, CTRG_04984, CTRG_04986.
L-Formylkynurenine <=> Formylanthranilate. L-Formylkynurenine + H2O <=> Formylanthranilate + L-Alanine (R03936, EC 3.7.1.3). Catalysed by kynureninase: CTRG_03162.
Formylanthranilate <=> Anthranilate. Formylanthranilate + H2O <=> Formate + Anthranilate (R00988, EC 3.5.1.9). Catalysed by kynurenine formamidase: CTRG_03703.
Anthranilate <=> L-Kynurenine. L-Kynurenine + H2O <=> Anthranilate + L-Alanine (R00987, EC 3.7.1.3). Catalysed by kynureninase: CTRG_03162.
L-Kynurenine <=> 4-(2-Aminophenyl)-2,4-dioxobutanoate. L-Kynurenine + 2-Oxoglutarate <=> 4-(2-Aminophenyl)-2,4-dioxobutanoate + L-Glutamate (R01956, EC 2.6.1.7). Catalysed by kynurenine aminotransferase: CTRG_01368.
3-Hydroxyanthranilate <=> Cinnavalininate. 2 3-Hydroxyanthranilate + 4 Oxygen <=> Cinnavalininate + 2 Superoxide + 2 Hydrogen peroxide + 2 H+ (R02670, EC 1.11.1.6). Catalysed by catalase: CTRG_04203.
Nicotinate D-ribonucleotide <=> Nicotinate. Nicotinate D-ribonucleotide + Diphosphate + ADP + Orthophosphate <=> Nicotinate + 5-Phospho-alpha-D-ribose 1-diphosphate + ATP + H2O + H+ (R01724, EC 6.3.4.21). Catalysed by nicotinate phosphoribosyltransferase: CTRG_05154.
Nicotinate <=> Nicotinamide. Nicotinamide + H2O <=> Nicotinate + Ammonia (R01268, EC 3.5.1.19). Catalysed by nicotinamidase: CTRG_05150.
Nicotinate D-ribonucleotide <=> Deamino-NAD+. Deamino-NAD+ + H2O <=> AMP + Nicotinate D-ribonucleotide (R03004, EC 3.6.1.22). Catalysed by NAD+ diphosphatase: CTRG_02806.
Nicotinate D-ribonucleotide <=> Nicotinate D-ribonucleoside. Nicotinate D-ribonucleotide + H2O <=> Nicotinate D-ribonucleoside + Orthophosphate (R03346, EC 3.1.3.5, 3.1.3.-). Catalysed by 5'/3'-nucleotidase: CTRG_04132, CTRG_04138; IMP and pyridine-specific 5'-nucleotidase: CTRG_04462; pyrimidine and pyridine-specific 5'-nucleotidase: CTRG_06044.
Nicotinate D-ribonucleoside <=> Nicotinate. Nicotinate D-ribonucleoside + Orthophosphate <=> Nicotinate + alpha-D-Ribose 1-phosphate + H+ (R02295, EC 2.4.2.1). Catalysed by purine-nucleoside phosphorylase: CTRG_02598.
Nicotinate D-ribonucleoside <=> Nicotinate. Nicotinate D-ribonucleoside + H2O <=> Nicotinate + D-Ribose (R10046, EC 3.2.2.3). Catalysed by uridine nucleosidase: CTRG_01682.
Nicotinate D-ribonucleotide <=> Nicotinate D-ribonucleoside. Nicotinate D-ribonucleotide + ADP <=> Nicotinate D-ribonucleoside + ATP (R03347, EC 2.7.1.173). Catalysed by nicotinamide/nicotinate riboside kinase: CTRG_00387.
NAD+ <=> NADP+. ATP + NAD+ <=> ADP + NADP+ (R00104, EC 2.7.1.23). Catalysed by NAD+ kinase: CTRG_02249.
NAD+ <=> Nicotinamide. NAD+ + Histone N6-acetyl-L-lysine + H2O <=> Nicotinamide + Histone-L-lysine + O-Acetyl-ADP-ribose + H+ (R10633, EC 2.3.1.286). Catalysed by NAD-dependent protein deacetylase SIR2: CTRG_00859, CTRG_01223, CTRG_03242, CTRG_05386; NAD-dependent protein deacetylase sirtuin 5: CTRG_04673.
NAD+ <=> Nicotinamide. NAD+ + Protein N6-acetyl-L-lysine + H2O <=> Nicotinamide + Protein lysine + O-Acetyl-ADP-ribose + H+ (R10634, EC 2.3.1.286). Catalysed by NAD-dependent protein deacetylase SIR2: CTRG_00859, CTRG_01223, CTRG_03242, CTRG_05386; NAD-dependent protein deacetylase sirtuin 5: CTRG_04673.
dGDP <=> dGTP. dGTP + Pyruvate <=> dGDP + Phosphoenolpyruvate (R01858, EC 2.7.1.40). Catalysed by pyruvate kinase: CTRG_01460.
dGDP <=> dGMP. ATP + dGMP <=> ADP + dGDP (R02090, EC 2.7.4.8). Catalysed by guanylate kinase: CTRG_03195.
dCDP <=> dCMP. ATP + dCMP <=> ADP + dCDP (R01665, EC 2.7.4.14). Catalysed by UMP-CMP kinase: CTRG_04715.
Formate <=> CO2. Formate + NAD+ <=> H+ + CO2 + NADH (R00519, EC 1.17.1.9). Catalysed by formate dehydrogenase: CTRG_00534, CTRG_00547, CTRG_02838, CTRG_05318, CTRG_05359.
4-Guanidinobutanamide <=> 4-Guanidinobutanoate. 4-Guanidinobutanamide + H2O <=> 4-Guanidinobutanoate + Ammonia (R03180, EC 3.5.1.4). Catalysed by amidase: CTRG_00037, CTRG_03939, CTRG_04984, CTRG_04986.
